A KEGG organism pathway
Organism: Roseobacter fucihabitans (Prokaryotes > Bacteria > Alphaproteobacteria > Roseobacter) (part 1 of 3)
Projected from a reference pathway through KEGG orthologs, so not all of it need apply to this organism.

## Reaction sequence 1
Step 1: Pyruvate <=> (S)-2-Acetolactate. (S)-2-Acetolactate + CO2 <=> 2 Pyruvate (R00226, EC 2.2.1.6). Catalysed by acetolactate synthase I/II/III large subunit: ilvI (ROLI_022640), alsS_1 (ROLI_029640), alsS_2 (ROLI_030600); acetolactate synthase I/III small subunit: ilvH (ROLI_022660).
Step 2: (S)-2-Acetolactate <=> 3-Hydroxy-3-methyl-2-oxobutanoic acid (R05071, EC 1.1.1.86). Catalysed by ketol-acid reductoisomerase: ilvC (ROLI_008660).
Step 3: 3-Hydroxy-3-methyl-2-oxobutanoic acid <=> (R)-2,3-Dihydroxy-3-methylbutanoate. (R)-2,3-Dihydroxy-3-methylbutanoate + NADP+ <=> 3-Hydroxy-3-methyl-2-oxobutanoic acid + NADPH + H+ (R04440, EC 1.1.1.86). Catalysed by ketol-acid reductoisomerase: ilvC.
- Alternative to steps 2-3: (S)-2-Acetolactate => (R)-2,3-Dihydroxy-3-methylbutanoate. (R)-2,3-Dihydroxy-3-methylbutanoate + NADP+ <=> (S)-2-Acetolactate + NADPH + H+ (R04439, EC 1.1.1.86). Catalysed by ketol-acid reductoisomerase: ilvC.
Step 4: (R)-2,3-Dihydroxy-3-methylbutanoate <=> 3-Methyl-2-oxobutanoic acid. (R)-2,3-Dihydroxy-3-methylbutanoate <=> 3-Methyl-2-oxobutanoic acid + H2O (R04441, EC 4.2.1.9). Catalysed by dihydroxy-acid dehydratase: ilvD (ROLI_039920).
Step 5: 3-Methyl-2-oxobutanoic acid <=> L-Valine. L-Valine + 2-Oxoglutarate <=> 3-Methyl-2-oxobutanoic acid + L-Glutamate (R01214, EC 2.6.1.42). Catalysed by branched-chain amino acid aminotransferase: ilvE_1 (ROLI_005440), ilvE_2 (ROLI_015260), ilvE_3 (ROLI_030800).
Step 6: New starting compound: 2-Oxobutanoate <=> (S)-2-Aceto-2-hydroxybutanoate. Pyruvate + 2-Oxobutanoate <=> (S)-2-Aceto-2-hydroxybutanoate + CO2 (R08648, EC 2.2.1.6). Catalysed by acetolactate synthase I/II/III large subunit: ilvI, alsS_1, alsS_2; acetolactate synthase I/III small subunit: ilvH.
Step 7: (S)-2-Aceto-2-hydroxybutanoate <=> (R)-3-Hydroxy-3-methyl-2-oxopentanoate (R05069, EC 1.1.1.86). Catalysed by ketol-acid reductoisomerase: ilvC.
Step 8: (R)-3-Hydroxy-3-methyl-2-oxopentanoate <=> (R)-2,3-Dihydroxy-3-methylpentanoate. (R)-2,3-Dihydroxy-3-methylpentanoate + NADP+ <=> (R)-3-Hydroxy-3-methyl-2-oxopentanoate + NADPH + H+ (R05068, EC 1.1.1.86). Catalysed by ketol-acid reductoisomerase: ilvC.
Step 9: (R)-2,3-Dihydroxy-3-methylpentanoate <=> (S)-3-Methyl-2-oxopentanoic acid. (R)-2,3-Dihydroxy-3-methylpentanoate <=> (S)-3-Methyl-2-oxopentanoic acid + H2O (R05070, EC 4.2.1.9). Catalysed by dihydroxy-acid dehydratase: ilvD.
Step 10: (S)-3-Methyl-2-oxopentanoic acid <=> L-Isoleucine. L-Isoleucine + 2-Oxoglutarate <=> (S)-3-Methyl-2-oxopentanoic acid + L-Glutamate (R02199, EC 2.6.1.42). Catalysed by branched-chain amino acid aminotransferase: ilvE_1, ilvE_2, ilvE_3.

## Reaction sequence 2
Step 1: Phosphoenolpyruvate + D-Erythrose 4-phosphate <=> 2-Dehydro-3-deoxy-D-arabino-heptonate 7-phosphate. Phosphoenolpyruvate + D-Erythrose 4-phosphate + H2O <=> 2-Dehydro-3-deoxy-D-arabino-heptonate 7-phosphate + Orthophosphate (R01826, EC 2.5.1.54). Catalysed by 3-deoxy-7-phosphoheptulonate synthase: aroH (ROLI_020620).
Step 2: 2-Dehydro-3-deoxy-D-arabino-heptonate 7-phosphate <=> 3-Dehydroquinate. 2-Dehydro-3-deoxy-D-arabino-heptonate 7-phosphate <=> 3-Dehydroquinate + Orthophosphate (R03083, EC 4.2.3.4). Catalysed by 3-dehydroquinate synthase: aroB (ROLI_023530).
Step 3: 3-Dehydroquinate <=> 3-Dehydroshikimate. 3-Dehydroquinate <=> 3-Dehydroshikimate + H2O (R03084, EC 4.2.1.10). Catalysed by 3-dehydroquinate dehydratase II: aroQ (ROLI_020450).
Step 4: 3-Dehydroshikimate <=> Shikimate. Shikimate + NADP+ <=> 3-Dehydroshikimate + NADPH + H+ (R02413, EC 1.1.1.25). Catalysed by shikimate dehydrogenase: aroE (ROLI_043940).
Step 5: Shikimate <=> Shikimate 3-phosphate. ATP + Shikimate <=> ADP + Shikimate 3-phosphate (R02412, EC 2.7.1.71). Catalysed by shikimate kinase: aroK_1 (ROLI_023540).
Step 6: Shikimate 3-phosphate <=> 5-O-(1-Carboxyvinyl)-3-phosphoshikimate. Phosphoenolpyruvate + Shikimate 3-phosphate <=> Orthophosphate + 5-O-(1-Carboxyvinyl)-3-phosphoshikimate (R03460, EC 2.5.1.19). Catalysed by 3-phosphoshikimate 1-carboxyvinyltransferase: aroA (ROLI_031990).
Step 7: 5-O-(1-Carboxyvinyl)-3-phosphoshikimate <=> Chorismate. 5-O-(1-Carboxyvinyl)-3-phosphoshikimate <=> Chorismate + Orthophosphate (R01714, EC 4.2.3.5). Catalysed by chorismate synthase: aroC (ROLI_005500).

## Reaction sequence 3
Step 1: Chorismate <=> Anthranilate. Chorismate + Ammonia <=> Anthranilate + Pyruvate + H2O (R00985, EC 4.1.3.27). Catalysed by anthranilate synthase component I: trpE (ROLI_018560); anthranilate synthase component II: carA_2 (ROLI_018530). Alternatively: Chorismate + L-Glutamine <=> Anthranilate + Pyruvate + L-Glutamate (R00986, EC 4.1.3.27). Catalysed by anthranilate synthase component I: trpE; anthranilate synthase component II: carA_2.
Step 2: Anthranilate <=> N-(5-Phospho-D-ribosyl)anthranilate. N-(5-Phospho-D-ribosyl)anthranilate + Diphosphate <=> Anthranilate + 5-Phospho-alpha-D-ribose 1-diphosphate (R01073, EC 2.4.2.18). Catalysed by anthranilate phosphoribosyltransferase: trpD (ROLI_018520).
Step 3: N-(5-Phospho-D-ribosyl)anthranilate <=> 1-(2-Carboxyphenylamino)-1-deoxy-D-ribulose 5-phosphate (R03509, EC 5.3.1.24). Catalysed by phosphoribosylanthranilate isomerase: trpF (ROLI_031900).
Step 4: 1-(2-Carboxyphenylamino)-1-deoxy-D-ribulose 5-phosphate <=> Indoleglycerol phosphate. 1-(2-Carboxyphenylamino)-1-deoxy-D-ribulose 5-phosphate <=> Indoleglycerol phosphate + CO2 + H2O (R03508, EC 4.1.1.48). Catalysed by indole-3-glycerol phosphate synthase: trpC (ROLI_018500).
Step 5: Indoleglycerol phosphate <=> L-Tryptophan. L-Serine + Indoleglycerol phosphate <=> L-Tryptophan + D-Glyceraldehyde 3-phosphate + H2O (R02722, EC 4.2.1.20). Catalysed by tryptophan synthase alpha chain: trpA (ROLI_031790); tryptophan synthase beta chain: trpB (ROLI_031880).

## Reaction sequence 4 (genes listed for only part of it)
Step 1: Geranylgeranyl diphosphate <=> Prephytoene diphosphate. 2 Geranylgeranyl diphosphate <=> Diphosphate + Prephytoene diphosphate (R02065, EC 2.5.1.32). Catalysed by 15-cis-phytoene synthase: ROLI_002680.
Step 2: Prephytoene diphosphate <=> 15-cis-Phytoene. Prephytoene diphosphate <=> Diphosphate + 15-cis-Phytoene (R04218, EC 2.5.1.32). Catalysed by 15-cis-phytoene synthase: ROLI_002680.
Step 3: 15-cis-Phytoene <=> 15,9'-dicis-Phytofluene. Reaction R09653. No gene is listed for this step.
Step 4: 15,9'-dicis-Phytofluene <=> 9,15,9'-tricis-zeta-Carotene. Reaction R09654. No gene is listed for this step.
Step 5: 9,15,9'-tricis-zeta-Carotene <=> 9,9'-dicis-zeta-Carotene. Reaction R09655. No gene is listed for this step.
Step 6: 9,9'-dicis-zeta-Carotene <=> 7,9,9'-tricis-Neurosporene. Reaction R09656. No gene is listed for this step.
Step 7: 7,9,9'-tricis-Neurosporene <=> 7,9,7',9'-tetracis-Lycopene. Reaction R09658. No gene is listed for this step.
Step 8: 7,9,7',9'-tetracis-Lycopene <=> Lycopene. Reaction R07512. No gene is listed for this step.
Step 9: From the product of step 2: 15-cis-Phytoene <=> all-trans-Phytofluene. 15-cis-Phytoene + Acceptor <=> all-trans-Phytofluene + Reduced acceptor (R09692, EC 1.3.99.28, 1.3.99.29, 1.3.99.31). Catalysed by phytoene desaturase: crtI (ROLI_002670).
Step 10: all-trans-Phytofluene <=> all-trans-zeta-Carotene. all-trans-Phytofluene + Acceptor <=> all-trans-zeta-Carotene + Reduced acceptor (R04787, EC 1.3.99.28, 1.3.99.29, 1.3.99.31). Catalysed by phytoene desaturase: crtI.
Step 11: all-trans-zeta-Carotene <=> all-trans-Neurosporene. all-trans-zeta-Carotene + Reduced acceptor + Oxygen <=> all-trans-Neurosporene + 2 H2O + Acceptor (R04798, EC 1.3.99.26, 1.3.99.28, 1.3.99.31). Catalysed by phytoene desaturase: crtI.
Step 12: all-trans-Neurosporene <=> Lycopene. all-trans-Neurosporene + Reduced acceptor + Oxygen <=> Lycopene + Acceptor + 2 H2O (R04800, EC 1.3.99.26, 1.3.99.31). Catalysed by phytoene desaturase: crtI.

## Reaction sequence 5
Step 1: Lycopene <=> 1-Hydroxy-1,2-dihydrolycopene. Lycopene + H2O <=> 1-Hydroxy-1,2-dihydrolycopene (R07519, EC 4.2.1.131). Catalysed by carotenoid 1,2-hydratase: crtC (ROLI_040990).
Step 2: 1-Hydroxy-1,2-dihydrolycopene <=> 3,4-Dehydrorhodopin. 1-Hydroxy-1,2-dihydrolycopene + Acceptor <=> 3,4-Dehydrorhodopin + Reduced acceptor (R07520, EC 1.3.99.27). Catalysed by 1-hydroxycarotenoid 3,4-desaturase: crtD (ROLI_040980).
Step 3: 3,4-Dehydrorhodopin <=> Anhydrorhodovibrin. 3,4-Dehydrorhodopin + S-Adenosyl-L-methionine <=> Anhydrorhodovibrin + S-Adenosyl-L-homocysteine (R07521, EC 2.1.1.210). Catalysed by demethylspheroidene O-methyltransferase: crtF (ROLI_040960).
Step 4: Anhydrorhodovibrin <=> Rhodovibrin. Anhydrorhodovibrin + H2O <=> Rhodovibrin (R07522, EC 4.2.1.131). Catalysed by carotenoid 1,2-hydratase: crtC.
Step 5: Rhodovibrin <=> Hydroxyspirilloxanthin (R07523, EC 1.3.99.27). Catalysed by 1-hydroxycarotenoid 3,4-desaturase: crtD.
Step 6: Hydroxyspirilloxanthin <=> Spirilloxanthin. Hydroxyspirilloxanthin + S-Adenosyl-L-methionine <=> Spirilloxanthin + S-Adenosyl-L-homocysteine (R07524, EC 2.1.1.210). Catalysed by demethylspheroidene O-methyltransferase: crtF.

## Reaction sequence 6
Step 1: 3-Methyl-2-oxobutanoic acid + Acetyl-CoA <=> alpha-Isopropylmalate. alpha-Isopropylmalate + CoA <=> Acetyl-CoA + 3-Methyl-2-oxobutanoic acid + H2O (R01213, EC 2.3.3.13). Catalysed by 2-isopropylmalate synthase: cimA (ROLI_018770), leuA (ROLI_035980).
Step 2: alpha-Isopropylmalate <=> (2R,3S)-3-Isopropylmalate. alpha-Isopropylmalate <=> 2-Isopropylmaleate + H2O (R03968, EC 4.2.1.33). Catalysed by 3-isopropylmalate/(R)-2-methylmalate dehydratase large subunit: leuC (ROLI_001340); 3-isopropylmalate/(R)-2-methylmalate dehydratase small subunit: leuD1 (ROLI_001330). Then: (2R,3S)-3-Isopropylmalate <=> 2-Isopropylmaleate + H2O (R04001, EC 4.2.1.33). Catalysed by 3-isopropylmalate/(R)-2-methylmalate dehydratase large subunit: leuC; 3-isopropylmalate/(R)-2-methylmalate dehydratase small subunit: leuD1.
Step 3: (2R,3S)-3-Isopropylmalate => 4-Methyl-2-oxopentanoate. (2R,3S)-3-Isopropylmalate + NAD+ <=> (2S)-2-Isopropyl-3-oxosuccinate + NADH + H+ (R04426, EC 1.1.1.85). Catalysed by 3-isopropylmalate dehydrogenase: leuB_1 (ROLI_001300), leuB_2 (ROLI_015590). Then: 4-Methyl-2-oxopentanoate + CO2 <=> (2S)-2-Isopropyl-3-oxosuccinate (R01652). Non-enzymatic.

## Reaction sequence 7
Step 1: D-Glucose 1-phosphate <=> dTDP-glucose. dTTP + D-Glucose 1-phosphate <=> Diphosphate + dTDP-glucose (R02328, EC 2.7.7.24). Catalysed by glucose-1-phosphate thymidylyltransferase: rfbA (ROLI_045910).
Step 2: dTDP-glucose <=> dTDP-4-oxo-6-deoxy-D-glucose. dTDP-glucose <=> dTDP-4-oxo-6-deoxy-D-glucose + H2O (R06513, EC 4.2.1.46). Catalysed by dTDP-glucose 4,6-dehydratase: rffG (ROLI_045930).
Step 3: dTDP-4-oxo-6-deoxy-D-glucose <=> dTDP-4-dehydro-beta-L-rhamnose (R06514, EC 5.1.3.13). Catalysed by dTDP-4-dehydrorhamnose 3,5-epimerase: rfbC (ROLI_045940).
Step 4: dTDP-4-dehydro-beta-L-rhamnose <=> dTDP-L-rhamnose. dTDP-L-rhamnose + NADP+ <=> dTDP-4-dehydro-beta-L-rhamnose + NADPH + H+ (R02777, EC 1.1.1.133). Catalysed by dTDP-4-dehydrorhamnose reductase: rfbD (ROLI_045920).

## Reaction sequence 8
Step 1: Dimethylallyl diphosphate + Isopentenyl diphosphate <=> Geranyl diphosphate. Dimethylallyl diphosphate + Isopentenyl diphosphate <=> Diphosphate + Geranyl diphosphate (R01658, EC 2.5.1.1). Catalysed by farnesyl diphosphate synthase: ispA (ROLI_005400); geranylgeranyl diphosphate synthase, type II: ROLI_040970.
Step 2: Geranyl diphosphate + Isopentenyl diphosphate <=> trans,trans-Farnesyl diphosphate. Geranyl diphosphate + Isopentenyl diphosphate <=> Diphosphate + trans,trans-Farnesyl diphosphate (R02003, EC 2.5.1.10). Catalysed by farnesyl diphosphate synthase: ispA; geranylgeranyl diphosphate synthase, type II: ROLI_040970.
Step 3: trans,trans-Farnesyl diphosphate + Isopentenyl diphosphate <=> Geranylgeranyl diphosphate. trans,trans-Farnesyl diphosphate + Isopentenyl diphosphate <=> Diphosphate + Geranylgeranyl diphosphate (R02061, EC 2.5.1.29). Catalysed by geranylgeranyl diphosphate synthase, type II: ROLI_040970.

## Reaction sequence 9
Step 1: L-Serine <=> O-Acetyl-L-serine. L-Serine + Acetyl-CoA <=> O-Acetyl-L-serine + CoA (R00586, EC 2.3.1.30). Catalysed by serine O-acetyltransferase: cysE (ROLI_028530).
Step 2: O-Acetyl-L-serine + Hydrogen sulfide <=> L-Cysteine. O-Acetyl-L-serine + Hydrogen sulfide <=> L-Cysteine + Acetate (R00897, EC 2.5.1.47). Catalysed by cysteine synthase: mccA (ROLI_020240).

## Reaction sequence 10 (genes listed for only part of it)
Step 1: 5-Phospho-alpha-D-ribose 1-diphosphate <=> 1-(5-Phospho-D-ribosyl)-ATP. 1-(5-Phospho-D-ribosyl)-ATP + Diphosphate <=> ATP + 5-Phospho-alpha-D-ribose 1-diphosphate (R01071, EC 2.4.2.17). Catalysed by ATP phosphoribosyltransferase: hisG (ROLI_033710); ATP phosphoribosyltransferase regulatory subunit: hisZ (ROLI_033720).
Step 2: 1-(5-Phospho-D-ribosyl)-ATP <=> Phosphoribosyl-AMP. 1-(5-Phospho-D-ribosyl)-ATP + H2O <=> Phosphoribosyl-AMP + Diphosphate (R04035, EC 3.6.1.31). Catalysed by phosphoribosyl-ATP pyrophosphohydrolase: hisE (ROLI_009800).
Step 3: Phosphoribosyl-AMP <=> 5-(5-Phospho-D-ribosylaminoformimino)-1-(5-phosphoribosyl)-imidazole-4-carboxamide. Phosphoribosyl-AMP + H2O <=> 5-(5-Phospho-D-ribosylaminoformimino)-1-(5-phosphoribosyl)-imidazole-4-carboxamide (R04037, EC 3.5.4.19). Catalysed by phosphoribosyl-AMP cyclohydrolase: hisI (ROLI_023240).
Step 4: 5-(5-Phospho-D-ribosylaminoformimino)-1-(5-phosphoribosyl)-imidazole-4-carboxamide <=> N-(5'-Phospho-D-1'-ribulosylformimino)-5-amino-1-(5''-phospho-D-ribosyl)-4-imidazolecarboxamide (R04640, EC 5.3.1.16). Catalysed by phosphoribosylformimino-5-aminoimidazole carboxamide ribotide isomerase: hisA (ROLI_009830).
Step 5: N-(5'-Phospho-D-1'-ribulosylformimino)-5-amino-1-(5''-phospho-D-ribosyl)-4-imidazolecarboxamide <=> D-erythro-1-(Imidazol-4-yl)glycerol 3-phosphate. N-(5'-Phospho-D-1'-ribulosylformimino)-5-amino-1-(5''-phospho-D-ribosyl)-4-imidazolecarboxamide + L-Glutamine <=> D-erythro-1-(Imidazol-4-yl)glycerol 3-phosphate + 1-(5'-Phosphoribosyl)-5-amino-4-imidazolecarboxamide + L-Glutamate (R04558, EC 4.3.2.10). Catalysed by imidazole glycerol-phosphate synthase subunit HisF: hisF (ROLI_009810); imidazole glycerol-phosphate synthase subunit HisH: hisH (ROLI_009850).
Step 6: D-erythro-1-(Imidazol-4-yl)glycerol 3-phosphate <=> 3-(Imidazol-4-yl)-2-oxopropyl phosphate. D-erythro-1-(Imidazol-4-yl)glycerol 3-phosphate <=> 3-(Imidazol-4-yl)-2-oxopropyl phosphate + H2O (R03457, EC 4.2.1.19). Catalysed by imidazoleglycerol-phosphate dehydratase: hisB (ROLI_009860).
Step 7: 3-(Imidazol-4-yl)-2-oxopropyl phosphate <=> L-Histidinol phosphate. L-Histidinol phosphate + 2-Oxoglutarate <=> 3-(Imidazol-4-yl)-2-oxopropyl phosphate + L-Glutamate (R03243, EC 2.6.1.9). Catalysed by histidinol-phosphate aminotransferase: hisC_2 (ROLI_025300), hisC_3 (ROLI_035620).
Step 8: L-Histidinol phosphate <=> L-Histidinol. Reaction R03013. No gene is listed for this step.
Step 9: L-Histidinol <=> L-Histidinal. L-Histidinol + NAD+ <=> L-Histidinal + NADH + H+ (R03012, EC 1.1.1.23). Catalysed by histidinol dehydrogenase: hisD (ROLI_006080).
Step 10: L-Histidinal <=> L-Histidine. L-Histidinal + H2O + NAD+ <=> L-Histidine + NADH + H+ (R01163, EC 1.1.1.23). Catalysed by histidinol dehydrogenase: hisD.

## Reaction sequence 11 (genes listed for only part of it)
Step 1: L-Glutamate <=> L-Glutamyl-tRNA(Glu). tRNA(Glu) + L-Glutamate + ATP <=> L-Glutamyl-tRNA(Glu) + Diphosphate + AMP (R05578, EC 6.1.1.17). Catalysed by glutamyl-tRNA synthetase: gltX_1 (ROLI_018450), gltX1 (ROLI_035870).
Step 2: L-Glutamyl-tRNA(Glu) <=> (S)-4-Amino-5-oxopentanoate. Reaction R04109. No gene is listed for this step.
Step 3: (S)-4-Amino-5-oxopentanoate <=> 5-Aminolevulinate. Reaction R02272. No gene is listed for this step.
Step 4: 5-Aminolevulinate <=> Porphobilinogen. 2 5-Aminolevulinate <=> Porphobilinogen + 2 H2O (R00036, EC 4.2.1.24). Catalysed by porphobilinogen synthase: hemB (ROLI_021580).
Step 5: Porphobilinogen <=> Hydroxymethylbilane. 4 Porphobilinogen + H2O <=> Hydroxymethylbilane + 4 Ammonia (R00084, EC 2.5.1.61). Catalysed by hydroxymethylbilane synthase: hemC (ROLI_036950).
Step 6: Hydroxymethylbilane <=> Uroporphyrinogen III. Hydroxymethylbilane <=> Uroporphyrinogen III + H2O (R03165, EC 4.2.1.75). Catalysed by uroporphyrinogen-III synthase: ROLI_044250.
Step 7: Uroporphyrinogen III <=> Coproporphyrinogen III. Uroporphyrinogen III <=> Coproporphyrinogen III + 4 CO2 (R03197, EC 4.1.1.37). Catalysed by uroporphyrinogen decarboxylase: hemE (ROLI_036940).
Step 8: Coproporphyrinogen III <=> Protoporphyrinogen IX. Coproporphyrinogen III + Oxygen <=> Protoporphyrinogen IX + 2 CO2 + 2 H2O (R03220, EC 1.3.3.3). Catalysed by coproporphyrinogen III oxidase: hemF (ROLI_036960). Alternatively: Coproporphyrinogen III + 2 S-Adenosyl-L-methionine <=> Protoporphyrinogen IX + 2 CO2 + 2 L-Methionine + 2 5'-Deoxyadenosine (R06895, EC 1.3.98.3). Catalysed by oxygen-independent coproporphyrinogen III oxidase: hemN_1 (ROLI_037120), hemN_2 (ROLI_039350).
Step 9: Protoporphyrinogen IX => Protoporphyrin. Protoporphyrinogen IX + 3 Quinone <=> Protoporphyrin + 3 Hydroquinone (R09489, EC 1.3.5.3). Catalysed by menaquinone-dependent protoporphyrinogen oxidase: hemG (ROLI_035060). Alternatively: Protoporphyrinogen IX + 3 Acceptor <=> Protoporphyrin + 3 Reduced acceptor (R12605, EC 1.3.99.-). Catalysed by protoporphyrinogen IX oxidase: ROLI_043920.
Step 10: Protoporphyrin <=> Heme. Protoporphyrin + Fe2+ <=> Heme + 2 H+ (R00310, EC 4.98.1.1). Catalysed by protoporphyrin/coproporphyrin ferrochelatase: hemH (ROLI_043600).

## Reaction sequence 12 (genes listed for only part of it)
Step 1: GTP <=> 2,5-Diamino-6-(5-phospho-D-ribosylamino)pyrimidin-4(3H)-one. GTP + 4 H2O <=> Formate + 2,5-Diamino-6-(5-phospho-D-ribosylamino)pyrimidin-4(3H)-one + 2 Orthophosphate (R00425, EC 3.5.4.25). Catalysed by GTP cyclohydrolase II: ribA (ROLI_037410); 3,4-dihydroxy 2-butanone 4-phosphate synthase / GTP cyclohydrolase II: ribBA (ROLI_024780).
Step 2: 2,5-Diamino-6-(5-phospho-D-ribosylamino)pyrimidin-4(3H)-one <=> 5-Amino-6-(5'-phosphoribosylamino)uracil. 2,5-Diamino-6-(5-phospho-D-ribosylamino)pyrimidin-4(3H)-one + H2O <=> 5-Amino-6-(5'-phosphoribosylamino)uracil + Ammonia (R03459, EC 3.5.4.26). Catalysed by diaminohydroxyphosphoribosylaminopyrimidine deaminase / 5-amino-6-(5-phosphoribosylamino)uracil reductase: ribD (ROLI_024810).
Step 3: 5-Amino-6-(5'-phosphoribosylamino)uracil <=> 5-Amino-6-(5'-phospho-D-ribitylamino)uracil. 5-Amino-6-(5'-phospho-D-ribitylamino)uracil + NADP+ <=> 5-Amino-6-(5'-phosphoribosylamino)uracil + NADPH + H+ (R03458, EC 1.1.1.193). Catalysed by diaminohydroxyphosphoribosylaminopyrimidine deaminase / 5-amino-6-(5-phosphoribosylamino)uracil reductase: ribD.
Step 4: 5-Amino-6-(5'-phospho-D-ribitylamino)uracil <=> 5-Amino-6-(1-D-ribitylamino)uracil. Reaction R07280. No gene is listed for this step.
Step 5: New starting compound: D-Ribulose 5-phosphate <=> L-3,4-Dihydroxybutan-2-one 4-phosphate. D-Ribulose 5-phosphate <=> L-3,4-Dihydroxybutan-2-one 4-phosphate + Formate (R07281, EC 4.1.99.12). Catalysed by 3,4-dihydroxy 2-butanone 4-phosphate synthase / GTP cyclohydrolase II: ribBA.
Step 6: 5-Amino-6-(1-D-ribitylamino)uracil + L-3,4-Dihydroxybutan-2-one 4-phosphate <=> 6,7-Dimethyl-8-(D-ribityl)lumazine. 5-Amino-6-(1-D-ribitylamino)uracil + L-3,4-Dihydroxybutan-2-one 4-phosphate <=> 6,7-Dimethyl-8-(D-ribityl)lumazine + 2 H2O + Orthophosphate (R04457, EC 2.5.1.78). Catalysed by 6,7-dimethyl-8-ribityllumazine synthase: ribH2 (ROLI_005540), ribH1 (ROLI_024770).
Step 7: 6,7-Dimethyl-8-(D-ribityl)lumazine <=> Riboflavin. 2 6,7-Dimethyl-8-(D-ribityl)lumazine <=> Riboflavin + 5-Amino-6-(1-D-ribitylamino)uracil (R00066, EC 2.5.1.9). Catalysed by riboflavin synthase: ribE (ROLI_024790).
Step 8: Riboflavin <=> FMN. ATP + Riboflavin <=> ADP + FMN (R00549, EC 2.7.1.26). Catalysed by riboflavin kinase / FMN adenylyltransferase: ribF (ROLI_007190).
Step 9: FMN <=> FAD. ATP + FMN <=> Diphosphate + FAD (R00161, EC 2.7.7.2). Catalysed by riboflavin kinase / FMN adenylyltransferase: ribF.

## Reaction sequence 13 (genes listed for only part of it)
Step 1: D-Glyceraldehyde 3-phosphate + Pyruvate <=> 1-Deoxy-D-xylulose 5-phosphate. Pyruvate + D-Glyceraldehyde 3-phosphate <=> 1-Deoxy-D-xylulose 5-phosphate + CO2 (R05636, EC 2.2.1.7). Catalysed by 1-deoxy-D-xylulose-5-phosphate synthase: dxs_1 (ROLI_005390), dxs_4 (ROLI_040820).
Step 2: 1-Deoxy-D-xylulose 5-phosphate <=> 2-C-Methyl-D-erythritol 4-phosphate. 2-C-Methyl-D-erythritol 4-phosphate + NADP+ <=> 1-Deoxy-D-xylulose 5-phosphate + NADPH + H+ (R05688, EC 1.1.1.267). Catalysed by 1-deoxy-D-xylulose-5-phosphate reductoisomerase: dxr (ROLI_023400).
Step 3: 2-C-Methyl-D-erythritol 4-phosphate <=> 4-(Cytidine 5'-diphospho)-2-C-methyl-D-erythritol. 2-C-Methyl-D-erythritol 4-phosphate + CTP <=> 4-(Cytidine 5'-diphospho)-2-C-methyl-D-erythritol + Diphosphate (R05633, EC 2.7.7.60). Catalysed by 2-C-methyl-D-erythritol 4-phosphate cytidylyltransferase: ispD (ROLI_021740).
Step 4: 4-(Cytidine 5'-diphospho)-2-C-methyl-D-erythritol <=> 2-Phospho-4-(cytidine 5'-diphospho)-2-C-methyl-D-erythritol. 4-(Cytidine 5'-diphospho)-2-C-methyl-D-erythritol + ATP <=> 2-Phospho-4-(cytidine 5'-diphospho)-2-C-methyl-D-erythritol + ADP (R05634, EC 2.7.1.148). Catalysed by 4-diphosphocytidyl-2-C-methyl-D-erythritol kinase: ispE (ROLI_006900).
Step 5: 2-Phospho-4-(cytidine 5'-diphospho)-2-C-methyl-D-erythritol <=> 2-C-Methyl-D-erythritol 2,4-cyclodiphosphate. Reaction R05637. No gene is listed for this step.
Step 6: 2-C-Methyl-D-erythritol 2,4-cyclodiphosphate <=> 1-Hydroxy-2-methyl-2-butenyl 4-diphosphate. 2-C-Methyl-D-erythritol 2,4-cyclodiphosphate + 2 Reduced ferredoxin <=> 1-Hydroxy-2-methyl-2-butenyl 4-diphosphate + H2O + 2 Oxidized ferredoxin (R08689, EC 1.17.7.1). Catalysed by (E)-4-hydroxy-3-methylbut-2-enyl-diphosphate synthase: ispG (ROLI_022790). Alternatively: 1-Hydroxy-2-methyl-2-butenyl 4-diphosphate + H2O + Oxidized flavodoxin <=> 2-C-Methyl-D-erythritol 2,4-cyclodiphosphate + Reduced flavodoxin (R10859, EC 1.17.7.3). Catalysed by (E)-4-hydroxy-3-methylbut-2-enyl-diphosphate synthase: ispG.
Step 7: 1-Hydroxy-2-methyl-2-butenyl 4-diphosphate <=> Isopentenyl diphosphate. 1-Hydroxy-2-methyl-2-butenyl 4-diphosphate + 2 Reduced ferredoxin + 2 H+ <=> Isopentenyl diphosphate + 2 Oxidized ferredoxin + H2O (R05884, EC 1.17.7.4). Catalysed by 4-hydroxy-3-methylbut-2-en-1-yl diphosphate reductase: ispH (ROLI_004700).
Step 8: Isopentenyl diphosphate <=> Dimethylallyl diphosphate (R01123, EC 5.3.3.2). Catalysed by isopentenyl-diphosphate Delta-isomerase: idi (ROLI_002410).

## Reaction sequence 14 (genes listed for only part of it)
Step 1: L-Aspartate <=> 4-Phospho-L-aspartate. ATP + L-Aspartate <=> ADP + 4-Phospho-L-aspartate (R00480, EC 2.7.2.4). Catalysed by aspartate kinase: lysC (ROLI_025670).
Step 2: 4-Phospho-L-aspartate <=> L-Aspartate 4-semialdehyde. L-Aspartate 4-semialdehyde + Orthophosphate + NADP+ <=> 4-Phospho-L-aspartate + NADPH + H+ (R02291, EC 1.2.1.11). Catalysed by aspartate-semialdehyde dehydrogenase: asd2 (ROLI_039670).
Step 3: L-Aspartate 4-semialdehyde <=> (2S,4S)-4-Hydroxy-2,3,4,5-tetrahydrodipicolinate. L-Aspartate 4-semialdehyde + Pyruvate <=> (2S,4S)-4-Hydroxy-2,3,4,5-tetrahydrodipicolinate + H2O (R10147, EC 4.3.3.7). Catalysed by 4-hydroxy-tetrahydrodipicolinate synthase: dapA_1 (ROLI_015330), dapA_2 (ROLI_015350), dapA_3 (ROLI_039440).
Step 4: (2S,4S)-4-Hydroxy-2,3,4,5-tetrahydrodipicolinate <=> 2,3,4,5-Tetrahydrodipicolinate. 2,3,4,5-Tetrahydrodipicolinate + NAD+ + H2O <=> (2S,4S)-4-Hydroxy-2,3,4,5-tetrahydrodipicolinate + NADH + H+ (R04198, EC 1.17.1.8). Catalysed by 4-hydroxy-tetrahydrodipicolinate reductase: dapB (ROLI_003840). Alternatively: 2,3,4,5-Tetrahydrodipicolinate + NADP+ + H2O <=> (2S,4S)-4-Hydroxy-2,3,4,5-tetrahydrodipicolinate + NADPH + H+ (R04199, EC 1.17.1.8). Catalysed by 4-hydroxy-tetrahydrodipicolinate reductase: dapB.
Step 5: 2,3,4,5-Tetrahydrodipicolinate <=> LL-2,6-Diaminoheptanedioate. Reaction R07613. No gene is listed for this step.
Step 6: LL-2,6-Diaminoheptanedioate <=> meso-2,6-Diaminoheptanedioate (R02735, EC 5.1.1.7). Catalysed by diaminopimelate epimerase: dapF (ROLI_005660).
Step 7: meso-2,6-Diaminoheptanedioate <=> L-Lysine. meso-2,6-Diaminoheptanedioate <=> L-Lysine + CO2 (R00451, EC 4.1.1.20). Catalysed by diaminopimelate decarboxylase: lysA (ROLI_007670).

## Reaction sequence 15 (genes listed for only part of it)
Step 1: L-Glutamyl-tRNA(Glu) <=> (S)-4-Amino-5-oxopentanoate. Reaction R04109. No gene is listed for this step.
Step 2: (S)-4-Amino-5-oxopentanoate <=> 5-Aminolevulinate. Reaction R02272. No gene is listed for this step.
Step 3: 5-Aminolevulinate <=> Porphobilinogen. Reaction R00036 (hemB), as in step 4 of reaction sequence 11.
Step 4: Porphobilinogen <=> Hydroxymethylbilane. Reaction R00084 (hemC), as in step 5 of reaction sequence 11.
Step 5: Hydroxymethylbilane <=> Uroporphyrinogen III. Reaction R03165 (ROLI_044250), as in step 6 of reaction sequence 11.
Step 6: Uroporphyrinogen III <=> Precorrin 2. 2 S-Adenosyl-L-methionine + Uroporphyrinogen III <=> 2 S-Adenosyl-L-homocysteine + Precorrin 2 (R03194, EC 2.1.1.107). Catalysed by uroporphyrin-III C-methyltransferase / precorrin-2 dehydrogenase / sirohydrochlorin ferrochelatase: cysG_2 (ROLI_019880); uroporphyrin-III C-methyltransferase: cysG_1 (ROLI_002070), sumT (ROLI_011170).
Step 7: Precorrin 2 <=> Sirohydrochlorin. Precorrin 2 + NAD+ <=> Sirohydrochlorin + NADH + H+ (R03947, EC 1.3.1.76). Catalysed by uroporphyrin-III C-methyltransferase / precorrin-2 dehydrogenase / sirohydrochlorin ferrochelatase: cysG_2.
Step 8: Sirohydrochlorin <=> Siroheme. Siroheme + 2 H+ <=> Fe2+ + Sirohydrochlorin (R02864, EC 4.99.1.4). Catalysed by uroporphyrin-III C-methyltransferase / precorrin-2 dehydrogenase / sirohydrochlorin ferrochelatase: cysG_2.

## Reaction sequence 16 (genes listed for only part of it)
Step 1: Acetyl-CoA + Oxaloacetate <=> Citrate. Citrate + CoA <=> Acetyl-CoA + H2O + Oxaloacetate (R00351, EC 2.3.3.1). Catalysed by citrate synthase: gltA (ROLI_018440).
Step 2: Citrate <=> cis-Aconitate. Citrate <=> cis-Aconitate + H2O (R01325, EC 4.2.1.3). Catalysed by aconitate hydratase 2 / 2-methylisocitrate dehydratase: acnB (ROLI_002330); aconitate hydratase A / 2-methylisocitrate dehydratase: acnA (ROLI_027910).
Step 3: cis-Aconitate <=> Isocitrate. Isocitrate <=> cis-Aconitate + H2O (R01900, EC 4.2.1.3). Catalysed by aconitate hydratase 2 / 2-methylisocitrate dehydratase: acnB; aconitate hydratase A / 2-methylisocitrate dehydratase: acnA.
Step 4: Isocitrate <=> Glyoxylate. Reaction R00479. No gene is listed for this step.
Step 5: Acetyl-CoA + Glyoxylate <=> (S)-Malate. (S)-Malate + CoA <=> Acetyl-CoA + H2O + Glyoxylate (R00472, EC 2.3.3.9). Catalysed by malate synthase: glcB (ROLI_011740).
Step 6: (S)-Malate <=> Oxaloacetate. (S)-Malate + NAD+ <=> Oxaloacetate + NADH + H+ (R00342, EC 1.1.1.37). Catalysed by malate dehydrogenase: mdh_1 (ROLI_007900).

## Reaction sequence 17 (genes listed for only part of it)
Step 1: Chorismate <=> 4-Hydroxybenzoate. Reaction R01302. No gene is listed for this step.
Step 2: 4-Hydroxybenzoate + all-trans-Polyprenyl diphosphate <=> 4-Hydroxy-3-polyprenylbenzoate. all-trans-Polyprenyl diphosphate + 4-Hydroxybenzoate <=> 4-Hydroxy-3-polyprenylbenzoate + Diphosphate (R05000, EC 2.5.1.39). Catalysed by 4-hydroxybenzoate polyprenyltransferase: ubiA (ROLI_034690).
Step 3: 4-Hydroxy-3-polyprenylbenzoate <=> 2-Polyprenylphenol. Reaction R04985. No gene is listed for this step.
Step 4: 2-Polyprenylphenol <=> 2-Polyprenyl-6-hydroxyphenol. Reaction R08768. No gene is listed for this step.
Step 5: 2-Polyprenyl-6-hydroxyphenol <=> 2-Polyprenyl-6-methoxyphenol. 2-Polyprenyl-6-hydroxyphenol + S-Adenosyl-L-methionine <=> 2-Polyprenyl-6-methoxyphenol + S-Adenosyl-L-homocysteine (R08769, EC 2.1.1.222). Catalysed by 2-polyprenyl-6-hydroxyphenyl methylase / 3-demethylubiquinone-9 3-methyltransferase: ubiG (ROLI_043540).
Step 6: 2-Polyprenyl-6-methoxyphenol <=> 2-Methoxy-6-all-trans-polyprenyl-1,4-benzoquinol. 2-Polyprenyl-6-methoxyphenol + Oxygen <=> 2-Methoxy-6-all-trans-polyprenyl-1,4-benzoquinol + H2O (R12658, EC 1.14.13.-). Catalysed by 2-octaprenyl-6-methoxyphenol hydroxylase: ubiL_1 (ROLI_008700), ubiL_2 (ROLI_037350).

The pathway described above: Biosynthesis of secondary metabolites - Roseobacter fucihabitans
KEGG pathway rfu01110
Class: Pathway map
